One subsystem of Path2Models BMID000000141989, a genome-scale metabolic model of Methanosarcina acetivorans (strain ATCC 35395 / DSM 2834 / JCM 12185 / C2A): 2 reactions and 2 genes.
The model assigns no subsystems; reactions are grouped by the KEGG pathway of their KEGG reaction, so a group may be only a fragment of its pathway. Arrows are two-way because the pipeline did not curate directions.

1. R07763, EC 1.1.1.100
   H(+) + 3-Oxostearoyl-[acp] + NADPH ⇌ 3-Hydroxyoctadecanoyl-[acp] + NADP(+)  (intracellular)
   Genes: MA_RS14020 [MA2686] or MA_RS14025 [MA2687]
   KEGG R07763

2. R07759, EC 1.1.1.-, 1.1.1.211, 1.1.1.330
   H(+) + 3-oxooctadecanoyl-CoA(4-) + NADPH ⇌ 3-hydroxyoctadecanoyl-CoA(4-) + NADP(+)  (intracellular)
   Genes: MA_RS14020 [MA2686] or MA_RS14025 [MA2687]
   KEGG R07759

Genes: MA_RS14020, MA_RS14025

Subsystem: Biosynthesis of unsaturated fatty acids